One subsystem of Model Exported from COBRA Toolbox (emilpaulitz/PCM), a genome-scale metabolic model of an organism or community that the file does not name: 34 reactions and 19 genes.

reaction | equation | compartment | EC | gene rule | PMID
D-Fructose-1,6-bisphosphate 1-phosphohydrolase | H2O, water + Fructose 1,6-bisphosphate + 4.18022 prot_G00680 → Orthophosphate + 2 H+, proton + D-Fructose 6-phosphate | chloroplast | 3.1.3.11 | ATJea_3G49520 | -
D-glyceraldehyde-3-phosphate:NADP+ oxidoreductase (phosphorylating) | NADPH + H+, proton + 3-Phospho-D-glyceroyl phosphate + 0.0234215 prot_G00738 → NADP+ + Orthophosphate + Glyceraldehyde 3-phosphate | chloroplast | 1.2.1.13, 1.2.1.59 | ATJea_3G35650 | -
D-glyceraldehyde-3-phosphate aldose-ketose-isomerase | Glyceraldehyde 3-phosphate + 0.00227585 prot_G00592 → glycerone phosphate | chloroplast | 5.3.1.1 | ATJea_2G21000 | -
D-glyceraldehyde-3-phosphate aldose-ketose-isomerase (reversible) | glycerone phosphate + 0.00710571 prot_G00592 → Glyceraldehyde 3-phosphate | chloroplast | 5.3.1.1 | ATJea_2G21000 | -
D-Fructose 6-phosphate:D-glyceraldehyde-3-phosphate glycolaldehyde transferase | D-Fructose 6-phosphate + Glyceraldehyde 3-phosphate + 0.173234 prot_G00635 → 2 H+, proton + Xylulose 5-phosphate + Erythrose 4-phosphate | chloroplast | 2.2.1.1 | ATJea_2G44300 | -
D-glyceraldehyde-3-phosphate:NADP+ oxidoreductase (phosphorylating) | NADPH + H+, proton + 3-Phospho-D-glyceroyl phosphate + 0.0236224 prot_G00158 + 0.0262377 prot_G00224 → NADP+ + Orthophosphate + Glyceraldehyde 3-phosphate | chloroplast | 1.2.1.13, 1.2.1.59 | ATJea_1G21800 and ATJea_1G41980 | -
D-Fructose 6-phosphate:D-glyceraldehyde-3-phosphate glycolaldehyde transferase | D-Fructose 6-phosphate + Glyceraldehyde 3-phosphate + 0.173354 prot_G00886 → 2 H+, proton + Xylulose 5-phosphate + Erythrose 4-phosphate | chloroplast | 2.2.1.1 | ATJea_3G55870 | -
D-glyceraldehyde-3-phosphate:NADP+ oxidoreductase (phosphorylating) | NADPH + H+, proton + 3-Phospho-D-glyceroyl phosphate + 0.0236224 prot_G00158 + 0.0234215 prot_G00738 → NADP+ + Orthophosphate + Glyceraldehyde 3-phosphate | chloroplast | 1.2.1.13, 1.2.1.59 | ATJea_1G21800 and ATJea_3G35650 | -
D-fructose-1,6-bisphosphate D-glyceraldehyde-3-phosphate-lyase (glycerone-phosphate-forming) (reversible) | 4 H+, proton + glycerone phosphate + Glyceraldehyde 3-phosphate + 1.22417 prot_G00566 → Fructose 1,6-bisphosphate | chloroplast | 4.1.2.13 | ATJea_2G10100 | -
D-fructose-1,6-bisphosphate D-glyceraldehyde-3-phosphate-lyase (glycerone-phosphate-forming) | Fructose 1,6-bisphosphate + 0.151835 prot_G00566 → 4 H+, proton + glycerone phosphate + Glyceraldehyde 3-phosphate | chloroplast | 4.1.2.13 | ATJea_2G10100 | -
D-glyceraldehyde-3-phosphate:NADP+ oxidoreductase (phosphorylating) | NADPH + H+, proton + 3-Phospho-D-glyceroyl phosphate + 0.0262377 prot_G00224 + 0.0234215 prot_G00738 → NADP+ + Orthophosphate + Glyceraldehyde 3-phosphate | chloroplast | 1.2.1.13, 1.2.1.59 | ATJea_1G41980 and ATJea_3G35650 | -
D-fructose-1,6-bisphosphate D-glyceraldehyde-3-phosphate-lyase (glycerone-phosphate-forming) (reversible) | 4 H+, proton + glycerone phosphate + Glyceraldehyde 3-phosphate + 1.24014 prot_G00576 → Fructose 1,6-bisphosphate | chloroplast | 4.1.2.13 | ATJea_2G21170 | -
D-fructose-1,6-bisphosphate D-glyceraldehyde-3-phosphate-lyase (glycerone-phosphate-forming) | Fructose 1,6-bisphosphate + 0.153816 prot_G00576 → 4 H+, proton + glycerone phosphate + Glyceraldehyde 3-phosphate | chloroplast | 4.1.2.13 | ATJea_2G21170 | -
D-Fructose 6-phosphate:D-glyceraldehyde-3-phosphate glycolaldehyde transferase (reversible) | 2 H+, proton + Xylulose 5-phosphate + Erythrose 4-phosphate + 0.173234 prot_G00635 → D-Fructose 6-phosphate + Glyceraldehyde 3-phosphate | chloroplast | 2.2.1.1 | ATJea_2G44300 | -
D-fructose-1,6-bisphosphate D-glyceraldehyde-3-phosphate-lyase (glycerone-phosphate-forming) (reversible) | 4 H+, proton + glycerone phosphate + Glyceraldehyde 3-phosphate + 1.24274 prot_G01189 → Fructose 1,6-bisphosphate | chloroplast | 4.1.2.13 | ATJea_4G45850 | -
D-fructose-1,6-bisphosphate D-glyceraldehyde-3-phosphate-lyase (glycerone-phosphate-forming) | Fructose 1,6-bisphosphate + 0.154139 prot_G01189 → 4 H+, proton + glycerone phosphate + Glyceraldehyde 3-phosphate | chloroplast | 4.1.2.13 | ATJea_4G45850 | -
D-Fructose 6-phosphate:D-glyceraldehyde-3-phosphate glycolaldehyde transferase (reversible) | 2 H+, proton + Xylulose 5-phosphate + Erythrose 4-phosphate + 0.173354 prot_G00886 → D-Fructose 6-phosphate + Glyceraldehyde 3-phosphate | chloroplast | 2.2.1.1 | ATJea_3G55870 | -
sedoheptulose 1,7-bisphosphate D-glyceraldehyde-3-phosphate-lyase (reversible) | glycerone phosphate + Erythrose 4-phosphate + 1.22417 prot_G00566 → Sedoheptulose 1,7-bisphosphate | chloroplast | 4.1.2.13 | ATJea_2G10100 | -
sedoheptulose 1,7-bisphosphate D-glyceraldehyde-3-phosphate-lyase | Sedoheptulose 1,7-bisphosphate + 3264.44 prot_G00566 → glycerone phosphate + Erythrose 4-phosphate | chloroplast | 4.1.2.13 | ATJea_2G10100 | -
sedoheptulose 1,7-bisphosphate D-glyceraldehyde-3-phosphate-lyase (reversible) | glycerone phosphate + Erythrose 4-phosphate + 1.24014 prot_G00576 → Sedoheptulose 1,7-bisphosphate | chloroplast | 4.1.2.13 | ATJea_2G21170 | -
sedoheptulose 1,7-bisphosphate D-glyceraldehyde-3-phosphate-lyase | Sedoheptulose 1,7-bisphosphate + 3307.04 prot_G00576 → glycerone phosphate + Erythrose 4-phosphate | chloroplast | 4.1.2.13 | ATJea_2G21170 | -
sedoheptulose 1,7-bisphosphate D-glyceraldehyde-3-phosphate-lyase (reversible) | glycerone phosphate + Erythrose 4-phosphate + 1.24274 prot_G01189 → Sedoheptulose 1,7-bisphosphate | chloroplast | 4.1.2.13 | ATJea_4G45850 | -
sedoheptulose 1,7-bisphosphate D-glyceraldehyde-3-phosphate-lyase | Sedoheptulose 1,7-bisphosphate + 3313.98 prot_G01189 → glycerone phosphate + Erythrose 4-phosphate | chloroplast | 4.1.2.13 | ATJea_4G45850 | -
Sedoheptulose 1,7-bisphosphate 1-phosphohydrolase | H2O, water + Sedoheptulose 1,7-bisphosphate + 2.33294 prot_G00826 → Orthophosphate + Sedoheptulose 7-phosphate | chloroplast | 3.1.3.11, 3.1.3.37 | ATJea_3G51260 | -
D-Ribulose-5-phosphate 3-epimerase (reversible) | Xylulose 5-phosphate + 0.000975235 prot_G01526 → Ribulose 5-phosphate | chloroplast | 5.1.3.1 | ATJea_5G60170 | -
D-Ribulose-5-phosphate 3-epimerase | Ribulose 5-phosphate + 0.000975235 prot_G01526 → Xylulose 5-phosphate | chloroplast | 5.1.3.1 | ATJea_5G60170 | -
Ru5P kinase | Adenosine 5-triphosphate + Ribulose 5-phosphate + 0.0168559 prot_G00212 → Adenosine 5-diphosphate + H+, proton + Ribulose 1,5-bisphosphate | chloroplast | 2.7.1.19 | ATJea_1G38550 | -
ATP:3-phospho-D-glycerate 1-phosphotransferase (reversible) | Adenosine 5-diphosphate + 3-Phospho-D-glyceroyl phosphate + 0.00435667 prot_G00167 → Adenosine 5-triphosphate + 3-Phosphoglycerate | chloroplast | 2.7.2.3 | ATJea_1G50830 | -
ATP:3-phospho-D-glycerate 1-phosphotransferase | Adenosine 5-triphosphate + 3-Phosphoglycerate + 0.135432 prot_G00167 → Adenosine 5-diphosphate + 3-Phospho-D-glyceroyl phosphate | chloroplast | 2.7.2.3 | ATJea_1G50830 | -
ATP:3-phospho-D-glycerate 1-phosphotransferase (reversible) | Adenosine 5-diphosphate + 3-Phospho-D-glyceroyl phosphate + 0.00436922 prot_G00724 → Adenosine 5-triphosphate + 3-Phosphoglycerate | chloroplast | 2.7.2.3 | ATJea_3G21640 | -
ATP:3-phospho-D-glycerate 1-phosphotransferase | Adenosine 5-triphosphate + 3-Phosphoglycerate + 0.135823 prot_G00724 → Adenosine 5-diphosphate + 3-Phospho-D-glyceroyl phosphate | chloroplast | 2.7.2.3 | ATJea_3G21640 | -
RuBisCO | H2O, water + Ribulose 1,5-bisphosphate + CO2, carbon dioxide + 1.14905 prot_G00115 + 3.58774 prot_O03042 → 2 H+, proton + 2 3-Phosphoglycerate + rubisco carboxylation/oxygenation constraint | chloroplast | 4.1.1.39 | ATJea_1G59840 and AtCg00490 | -
RuBisCO | H2O, water + Ribulose 1,5-bisphosphate + CO2, carbon dioxide + 1.15244 prot_G01492 + 3.58774 prot_O03042 → 2 H+, proton + 2 3-Phosphoglycerate + rubisco carboxylation/oxygenation constraint | chloroplast | 4.1.1.39 | ATJea_5G38140 and AtCg00490 | -
RuBisCO | H2O, water + Ribulose 1,5-bisphosphate + CO2, carbon dioxide + 1.15257 prot_G01561 + 3.58774 prot_O03042 → 2 H+, proton + 2 3-Phosphoglycerate + rubisco carboxylation/oxygenation constraint | chloroplast | 4.1.1.39 | ATJea_5G38150 and AtCg00490 | -

Genes: ATJea_3G49520, ATJea_2G21000, ATJea_3G35650, ATJea_1G21800, ATJea_1G41980, ATJea_2G44300, ATJea_3G55870, ATJea_2G10100, ATJea_2G21170, ATJea_4G45850, ATJea_1G50830, ATJea_3G21640, ATJea_5G60170, ATJea_3G51260, ATJea_1G59840, AtCg00490, ATJea_5G38140, ATJea_5G38150, ATJea_1G38550

Subsystem: MetaCyc:Calvin-Benson-Bassham cycle